Reactions with no subsystem in Pseudomonas aeruginosa PAO1
Subsystem of reference_database_700 (csiro/PLUM), a genome-scale metabolic model of Pseudomonas aeruginosa PAO1. It holds 90 reactions and 106 genes.

1. 2-deoxy-D-gluconate 3-dehydrogenase (2DGLCNDH)
   2-Deoxy-D-gluconate + NAD+ => 3-Dehydro-2-deoxy-D-gluconate + NADH + H+  (cytosol)
   Genes: atuG or PA4098 or PA4079 or rhlG

2. S-2-hydroxylauroyl-ACP synthase (2HDDACPs)
   Dodecanoyl-ACP (n-C12:0ACP) + 0.5 O2 => 2-hydroxydodecanoyl-[acyl-carrier protein]  (cytosol)
   Genes: lpxO1 or lpxO2

3. Pseudomonas Lipid A Reaction (PA_LIPDA)
   Pseudomonas aeruginosa Lipid A precursor + 2-hydroxydodecanoyl-[acyl-carrier protein] + Dodecanoyl-ACP (n-C12:0ACP) => 2 acyl carrier protein + Pseudomonas aeruginosa Lipid A  (cytosol)
   Genes: PA0011 or PA3242

4. S-2-hydroxymyristoyl-ACP synthase (2HMYRSACPs)
   Myristoyl-ACP (n-C14:0ACP) + 0.5 O2 => S-2-hydroxymyristoyl-[acyl-carrier protein]  (cytosol)
   Genes: lpxO1 or lpxO2

5. S-(2-Methylbutanoyl)-dihydrolipoamide (2MBDT)
   S-(2-Methylbutanoyl)-dihydrolipoamide + CoA => 2-Methylbutanoyl-CoA + Dihydrolipoamide  (cytosol)
   Genes: sucB

6. Acyl-CoA dehydrogenase (2-Methylbutanoyl - trans-2-methylbut) (ACOAD10)
   FAD + 2-Methylbutanoyl-CoA <=> trans-2-Methylbut-2-enoyl-CoA + FADH2  (cytosol)
   Genes: PA0879

7. 3-aminopropanaldehyde dehydrogenase (3AMPADH)
   3-aminopropanaldehyde + H2O + NAD+ => beta-Alanine + H+ + NADH  (cytosol)
   Genes: PA5312

8. unknown enzyme (3H3H)
   beta-hydroxydecanoyl-beta-hydroxydecanoyl-S-CoA + H2O => 3-hydroxydecanoyl-3-hydroxydecanoate + CoA  (cytosol)

9. 4-aminobutanoate cyclization reaction (4ABUTNC)
   4-Aminobutanal => 1-pyrroline + H2O + H+  (cytosol)

10. 5-carboxy-2-hydroxymuconate semialdehyde dehydrogenase (5CM2HMSDH)
   5-Carboxymethyl-2-hydroxymuconate semialdehyde + H2O + NAD+ <=> 5-Carboxymethyl-2-hydroxymuconate + H+ + NADH  (cytosol)
   Genes: hpcC

11. acetoacetyl-CoAsynthetase (ACAC)
   Acetoacetate + ATP + CoA => Acetoacetyl-CoA + AMP + Diphosphate  (cytosol)
   Genes: PA1997

12. acetyl-CoA C-acyltransferase (2-Methyl-3-acetoacetyl-CoA) (ACACT10rr)
   2-Methyl-3-acetoacetyl-CoA + CoA <=> Acetyl-CoA + Propanoyl-CoA  (cytosol)
   Genes: PA1736

13. Acetyl-CoA:L-homoserine O-acetyltransferase (HSAT)
   L-Homoserine + Acetyl-CoA <=> O-Acetyl-L-homoserine + CoA  (cytosol)
   Genes: metX

14. O-acetylhomoserine lysase (L-cysteine) (SHSL5)
   O-Acetyl-L-homoserine + L-Cysteine => Acetate + L-Cystathionine + H+  (cytosol)
   Genes: PA0400

15. cystathionine b-lyase reversible (CYSTLr)
   L-Cystathionine + H2O <=> L-Homocysteine + Ammonium + Pyruvate  (cytosol)
   Genes: PA0400

16. L-alanine dehydrogenase (ALAD_L2)
   2 H+ + NADH + Ammonia + Pyruvate => L-Alanine + H2O + NAD+  (cytosol)

17. Pseudomonas aeruginosa LPS lumped L-ala and CONH2 addition reaction (PA_COREs)
   Pseudomonas aeruginosa LPS core precursor 7 + KDO2-lipidA + Carbamoyl phosphate + L-Alanine => Pseudomonas aeruginosa LPS core + KDO2-lipidA + H2O + Phosphate  (cytosol)

18. Pseudomonas aeruginosa LPS A-band synthesis (PA_LPS_As)
   Rha-(a1,2)-Rha-(a1,3)-Rha-(a1,3)-Rha-(a1,3)-N-acetylglucosamine pyrophosphorylundecaprenol + Pseudomonas aeruginosa LPS core + KDO2-lipidA => Pseudomonas aeruginosa A-band lipopolysaccharide + Undecaprenyl diphosphate  (cytosol)

19. alcohol dehydrogenase (ethanol, ubq8) (ALCDUBQ8)
   Ethanol + Ubiquinone-8 <=> Acetaldehyde + Ubiquinol-8  (cytosol)
   Genes: adhA or (exaA and exaB)

20. arsenate reductase (ARSNR)
   Arsenate + glutaredoxin (reduced) <=> Arsenite + glutaredoxin (disulfide)  (cytosol)
   Genes: PA0950

21. betaine-aldehyde dehydrogenase (BADH)
   Betaine aldehyde + H2O + NAD+ => Glycine betaine + 2 H+ + NADH  (cytosol)
   Genes: PA4073 or PA5312 or PA1027 or PA3504 or PA4189 or betB or PA0219 or exaC or PA4022 or PA4899 or PA2125

22. Benzoate dioxygenase (complex) (BENA)
   Benzoate + 2 H+ + NADH + O2 => cis-1,2-dihydroxycyclohexa-3,5-diene-1-carboxylate + NAD+  (cytosol)
   Genes: xylX and xylY and xylZ

23. Biotin:CoA ligase (AMP-forming) (BTNL1)
   Biotin + ATP + H+ => Biotinyl-5'-AMP + Diphosphate  (cytosol)
   Genes: birA

24. cardiolipin synthetase (CLPNS_PA)
   0.02 CDPdiacylglycerol + 0.02 phosphatidylglycerol => 0.02 cardiolipin + CMP + H+  (cytosol)
   Genes: PA2155

25. D-amino acid oxidase (DAMOX_ALA)
   D-Alanine + H2O + O2 => Hydrogen peroxide + Ammonium + Pyruvate  (cytosol)
   Genes: PA0534 or PA1489 or PA1567 or PA3456 or PA5309 or PA4548 or PA1028 or PA1918 or dauA or hcnC or PA1267 or PA1565 or PA3424 or PA5145 or PA2776

26. Dehydrogluconokinase (DHGLCNKi)
   2-Dehydro-D-gluconate + ATP => 6-Phospho-2-dehydro-D-gluconate + ADP + H+  (cytosol)
   Genes: PA2261

27. Phosphogluconate 2-dehydrogenase (PGC2Di)
   6-Phospho-2-dehydro-D-gluconate + H+ + NADPH => 6-Phospho-D-gluconate + NADP+  (cytosol)
   Genes: PA2263

28. phosphogluconate dehydrogenase (PGDH)
   6-Phospho-D-gluconate + NADP+ => D-Ribulose 5-phosphate + CO2 + NADPH  (cytosol)
   Genes: PA0743

29. Diamine oxidase (DIAOX)
   1,5-Diaminopentane + O2 => Hydrogen peroxide + H+ + Ammonium + I-piperideine  (cytosol)

30. delta-aminovalerate synthesis (DAMVALs)
   I-piperideine + 2 H2O => delta-aminovalerate  (cytosol)

31. delta-aminovalerate aminotransferase (25DOPs)
   2-Oxoglutarate + delta-aminovalerate => L-Glutamate + glutarate semialdehyde + 2 H+  (cytosol)

32. tyrosine transaminase (TYRTA2)
   2-Oxoglutarate + L-Methionine <=> 2-keto-4-methylthiobutyrate + L-Glutamate  (cytosol)
   Genes: phhC or PA3139

33. 2-keto-4-methylthiobutyrate transamination (UNK6)
   2-keto-4-methylthiobutyrate + L-Tyrosine => 3-(4-hydroxyphenyl)-2-oxopropanoate + L-Methionine  (cytosol)
   Genes: PA3139

34. 2-keto-4-methylthiobutyrate transamination (UNK7)
   2-keto-4-methylthiobutyrate + L-Glutamine => 4-carbamoyl-2-oxobutanate + L-Methionine  (cytosol)
   Genes: PA3139

35. glutarate-semialdehyde dehydrogenase (GLUSD)
   glutarate semialdehyde + H2O + NAD+ => Glutarate + 2 H+ + NADH  (cytosol)

36. glutaryl-coa synthetase (GLUTCOAs)
   ATP + CoA + Glutarate => Glutaryl-CoA + ADP + Phosphate  (cytosol)

37. formimidoylglutamate deiminase (FORMD)
   N-Formimidoyl-L-glutamate + H2O <=> N-Formyl-L-glutamate + Ammonia + H+  (cytosol)
   Genes: PA5106

38. glucose 6-phosphate dehydrogenase (G6PDHy)
   D-Glucose 6-phosphate + NADP+ <=> 6-phospho-D-glucono-1,5-lactone + H+ + NADPH  (cytosol)
   Genes: zwf or PA5439

39. glyceraldehyde-3-phosphate dehydrogenase (NADP) (GAPDy1)
   Glyceraldehyde 3-phosphate + H2O + NADP+ => 3-Phospho-D-glycerate + 2 H+ + NADPH  (cytosol)
   Genes: PA2323 or PA3001

40. glycine oxidase, sarcosine (GLYOS)
   Sarcosine + H2O + O2 => Methylamine + Glyoxylate + Hydrogen peroxide  (cytosol)
   Genes: PA1028 or PA1489 or PA1918 or dauA or PA4548 or PA1565 or PA3424 or PA5145 or PA2776 or PA0534 or PA1267 or PA1567 or PA3456 or PA5309 or hcnC

41. guanine deaminase (GUADr)
   Guanine + H2O <=> Xanthine + Ammonia  (cytosol)
   Genes: PA1521 or PA0134

42. xanthine dehydrogenase (XANDb)
   H2O + NAD+ + Xanthine => Urate + H+ + NADH  (cytosol)
   Genes: xdhA or xdhB

43. hydrogenobyrinic acid a,c-diamide cobaltochelatase (HGBAMCOC)
   Hydrogenobyrinate a,c diamide + ATP + Co2+ + H2O + NADH => Cob(II)yrinate a,c diamide + ADP + H+ + NAD+ + Phosphate  (cytosol)
   Genes: PA1923 or cobN

44. histidase (HISD1r)
   L-Histidine <=> Urocanate + Ammonium  (cytosol)
   Genes: hutH or PA5093

45. NADPH:6,7-dihydropteridine oxidoreductase (HPDOAi)
   6,7-Dihydrobiopterin + H+ + NADPH => Tetrahydrobiopterin + NADP+  (cytosol)

46. 4-hydroxyphenylpyruvate dioxygenase (HPPDO1)
   3-(4-Hydroxyphenyl)pyruvate + O2 => CO2 + Homogentisate  (cytosol)
   Genes: PA0242 or hpd

47. homogentisate 1,2-dioxygenase (HGENDO)
   Homogentisate + O2 => 4-Maleylacetoacetate + H+  (cytosol)
   Genes: hmgA

48. maleylacetoacetate isomerase (MLACI)
   4-Maleylacetoacetate => 4-Fumarylacetoacetate  (cytosol)
   Genes: PA1655 or maiA or PA2473 or PA3035

49. homoserine lactonase (HSLAC)
   homoserine lactone + H2O => L-Homoserine  (cytosol)

50. Threonine dehydrogenase (KBL1)
   L-Threonine + CoA => H2 + Acetyl-CoA + Glycine  (cytosol)
   Genes: PA2188 or PA4097 or fdhA or PA2119 or PA2158 or PA4153

51. Glycine oxidase (GOX)
   Glycine + H2O + O2 => Glyoxylate + Hydrogen peroxide + H+ + Ammonia  (cytosol)

52. Man(2NAc3NAc)A-(beta1,3)-Fuc2NAc-PP-undecap synthesis (MFNAcPPUNDs)
   UDP-N-acetyl-D-mannosamine (2NAc(CH3C=NH)) acid + Fuc2NAc-PP-Undecaprenyl => Man(2NAc3NAc)A-(beta1,3)-Fuc2NAc-PP-Undecaprenyl + UMP  (cytosol)
   Genes: wbpJ

53. Man(2NAc3N)(3,-CH3C=NH)A-(beta1,4)-Man(2NAc3NAc)A-(beta1,3)-Fuc2NAc-PP-undecap synthesis (MMFNAcPPUNDs)
   UDP-N-acetyl-D-manosamine (2NAc3NAc) acid + Man(2NAc3NAc)A-(beta1,3)-Fuc2NAc-PP-Undecaprenyl => Man(2NAc3N)(3,-CH3C=NH)A-(beta1,4)-Man(2NAc3NAc)A-(beta1,3)-Fuc2NAc-PP-Undecaprenyl + UMP  (cytosol)
   Genes: wbpH

54. mannitol 2-dehydrogenase (MNLDH)
   D-Mannitol + NAD+ <=> D-Fructose + H+ + NADH  (cytosol)
   Genes: mtlD

55. NADH dehydrogenase (ubiquinone-8 ) (NADH12)
   H+ + NADH + Ubiquinone-8 => NAD+ + Ubiquinol-8  (cytosol)
   Genes: ndh or PA4975

56. NADPH quinone oxidoreductase (NADPHQO)
   H+ + NADPH + Ubiquinone-8 => NADP+ + Ubiquinol-8  (cytosol)
   Genes: PA4975

57. NH4OH dissociation (NH4OHD)
   Ammonium hydroxide + H+ <=> H2O + Ammonium  (cytosol)

58. nitrous-oxide reductase precursor (NOSR)
   Nitrous oxide + Ubiquinol-8 => H2O + N2 + Ubiquinone-8  (cytosol)
   Genes: nosZ

59. oxaloacetate decarboxylase; (OXDE)
   H+ + Oxaloacetate => CO2 + Pyruvate  (cytosol)
   Genes: PA5435

60. Pseudomonas lipid A reaction 2 (PA_LIPDA_2)
   Pseudomonas aeruginosa Lipid A precursor + 2 Dodecanoyl-ACP (n-C12:0ACP) => 2 acyl carrier protein + Pseudomonas aeruginosa Lipid A  (cytosol)
   Genes: PA3242

61. UDP-sugar hydrolase (PA_USHD)
   UDP-2-NH-(3OH-C12:0),3-O-(3OH-C10:0)glucosamine + H2O => Pseudomonas aeruginosa Lipid X + 2 H+ + UMP  (cytosol)

62. Phosphoadenylyl-sulfate reductase (thioredoxin). (PASR)
   3'-Phosphoadenylyl sulfate + Reduced thioredoxin <=> Sulfite + Oxidized thioredoxin + 2 H+ + Adenosine 3',5'-bisphosphate  (cytosol)
   Genes: cysH

63. 4-carboxymuconolactone decarboxylase (PCAC)
   2-Carboxy-2,5-dihydro-5-oxofuran-2-acetate + H+ <=> 5-Oxo-4,5-dihydrofuran-2-acetate + CO2  (cytosol)
   Genes: pcaC or PA4486

64. 3-oxoadipate CoA-transferase (PCAIJ)
   3-Oxoadipate + Succinyl-CoA <=> 3-Oxoadipyl-CoA + Succinate  (cytosol)
   Genes: dhcA and dhcB

65. protoporphyrinogen oxidase anaerobic (PPPGOan)
   Protoporphyrinogen IX => 6 H+ + Protoporphyrin  (cytosol)

66. quinone oxidoreductase (QUINOR)
   NADPH + Ubiquinone-8 => semiquinone-8 + NADP+  (cytosol)
   Genes: qor

67. maltose alpha-D-glucosyltransferase; (TREHS)
   Maltose => Trehalose  (cytosol)
   Genes: PA2152

68. 2,4-dienoyl-CoA reductase (C10) (TTDA10COAR)
   trans,trans-2,3,4,5-tetradehydroacyl-CoA (C10) + H+ + NADPH <=> Trans-2,3-didehydroacyl-CoA (C10) + NADP+  (cytosol)
   Genes: fadH2 or fadH1

69. 2,4-dienoyl-CoA reductase (C8) (TTDA8COAR)
   trans,trans-2,3,4,5-tetradehydroacyl-CoA (C8) + H+ + NADPH <=> Trans-2,3-didehydroacyl-CoA (C8) + NADP+  (cytosol)
   Genes: fadH1 or fadH2

70. UDP-N-acetyl fucosamine synthase (UACFUCs)
   UDP-N-acetyl-D-galactosamine + H+ + NADPH => UDP-N-acetyl fucosamine + H2O + NADP+  (cytosol)
   Genes: wbpB and wbpK

71. UDP-N-acetyl-mannosamine aminase (UACMAN3Ns)
   UDP-N-acetyl-D-mannosamine + Ammonium => H+ + UDP-N-acetyl-D-mannosamine-3-N  (cytosol)
   Genes: wbpE

72. UDP-N-acetyl-mannosamine-3-N dehydrogenase (UACMAN3ND)
   UDP-N-acetyl-D-mannosamine-3-N => UDP-N-acetyl-D-mannosamine (2NAc3N) acid + H+  (cytosol)
   Genes: wbpA

73. UDP-N-acetyl-mannosamine (2NAc3N) acid acetylase (UACMANAc2)
   Acetyl-ACP + UDP-N-acetyl-D-mannosamine (2NAc3N) acid => acyl carrier protein + UDP-N-acetyl-D-manosamine (2NAc3NAc) acid  (cytosol)
   Genes: PA3157 or wbpD

74. urease (UREA2)
   Urea + H2O + 2 H+ => CO2 + 2 Ammonium  (cytosol)
   Genes: ureC or (ureA and ureB)

75. xanthine dehydrogenase (XANDa)
   H2O + Hypoxanthine + NAD+ => H+ + NADH + Xanthine  (cytosol)
   Genes: xdhB or xdhA

76. Thymidine kinase GTPThymidine (TMDK2)
   GTP + Thymidine => GDP C10H12N5O11P2 + dTMP + H+  (cytosol)

77. CARBOXYMETHYLENEBUTENOLIDASE-RXN (CMLBL)
   4-carboxylatomethylenebut-2-en-4-olide + H2O => Maleylacetate + H+  (cytosol)

78. Lysophospholipase(C20:4) (LPASE_20_5)
   Lysophosphatidyl choline(plasmodium,C20:4) + H2O => Sn-Glycero-3-phosphocholine + Arachidonic acid + H+  (cytosol)

79. DNA synthesis LLA specific (DNAS_LLA)
   1.37 ATP + 0.32 dATP + 0.18 dCTP + 0.18 dGTP + 0.32 DTTP C10H13N2O14P3 + 1.37 H2O => 0.01 DNA composition lactis specific + 1.37 ADP + 1.37 H+ + 1.37 Phosphate + Diphosphate  (cytosol)

80. Endotoxin Synthesis  phosphotransferase  n C16 1 (EDTXSCOF161)
   Core oligosaccharide lipid A + 1,2-dihexadec-9-enoyl-sn-glycerol 3-phosphate => 1,2-Diacyl-sn-glycerol (dihexadec-9-enoyl, n-C16:1) + Core oligosaccharide lipid A with 1' diphosphate C161H260N2O91P5  (compartment p)

81. Isotetradecanoyl-lipoteichoic acid synthesis (n=24), linked, glucose substituted (ITLTAS)
   Isotetradecanoyllipoteichoic acid (n=24) + 24 UDPglucose => Isotetradecanoyllipoteichoic acid (n=24) + 24 UDP  (cytosol)

82. D Alanine lipoteichoic acid ligase (DALTAL_LLA)
   0.01 Lipoteichoic acid n16 Lactis specific + 6 D-Alanine + 6 ATP => 0.01 Lipoteichoic acid n16 with 038 ala substitutions + 6 ADP + 6 Phosphate  (cytosol)

83. 2-octaprenyl-6-hydroxyphenol methylase(mitochondrial) (OHPHMm)
   2-Octaprenyl-6-hydroxyphenol + S-Adenosyl-L-methionine => 2-Octaprenyl-6-methoxyphenol + S-Adenosyl-L-homocysteine + H+  (mitochondrion)

84. NADPH-u8m (NADPH_u8m)
   Ubiquinone-8 + H+ + NADPH => Ubiquinol-8 + NADP+  (mitochondrion)

85. ARGININE-2-MONOOXYGENASE-RXN (ARGMO)
   L-Arginine + O2 => 4 Guanidinobutanamide C5H13N4O + CO2 + H2O  (cytosol)

86. Lactoyl glutathione lyase(apicoplast) (LGTHLc)
   Reduced glutathione + Methylglyoxal => (R)-S-Lactoylglutathione  (chloroplast)

87. Glycerol-3-phosphateacyltransferase(C18:2) (GPAM_pf_18_2)
   Linoleic coenzyme A + sn-Glycerol 3-phosphate => Lysophosphatidic acid(plasmodium,C18:2) + CoA  (cytosol)

88. Phosphatidate cytidyly transferase(C18:0,C18:0) (CDS_18_0_18_3)
   Phosphatidic acid(plasmodium,C18:0,C18:0) + CTP + H+ => CDP diacylglycerol(plasmodium,C18:0,C18:0) + Diphosphate  (cytosol)

89. Dolicholkinase(12subunits) (DOLK12)
   Dolichol(12subunits) + CTP => Dolichol(12subunits)phosphate + CDP + H+  (cytosol)

90. Phosphatidatecytidylyl transferase(C18:0,C20:4) (CDS_18_0_20_5)
   Phosphatidic acid(plasmodium,C18:0,C20:4) + CTP + H+ => CDP diacylglycerol(plasmodium,C18:0,C20:4) + Diphosphate  (cytosol)

Genes: atuG, PA4098, PA4079, rhlG, lpxO1, lpxO2, sucB, PA5312, hpcC, PA1997, PA1736, PA0879, adhA, exaA, exaB, PA0950, PA4073, PA1027, PA3504, PA4189, betB, PA0219, exaC, PA4022, PA4899, PA2125, xylX, xylY, xylZ, birA, PA2155, PA0400, PA0534, PA1489, PA1567, PA3456, PA5309, PA4548, PA1028, PA1918, dauA, hcnC, PA1267, PA1565, PA3424, PA5145, PA2776, PA2261, PA5106, zwf, PA5439, PA2323, PA3001, PA1521, PA0134, PA1923, cobN, hmgA, hutH, PA5093, PA0242, hpd, metX, PA2188, PA4097, fdhA, PA2119, PA2158, PA4153, wbpJ, PA1655, maiA, PA2473, PA3035, wbpH, mtlD, ndh, PA4975, nosZ, PA5435, PA0011, PA3242, cysH, pcaC, PA4486, dhcA, dhcB, PA2263, PA0743, qor, PA2152, fadH2, fadH1, phhC, PA3139, wbpB, wbpK, wbpA, wbpE, PA3157, wbpD, ureC, ureA, ureB, xdhB, xdhA